Lysine biosynthesis in Streptococcus pyogenes STAB1102
Subsystem of 1437008.3 (emmamglass/Bacterial_Pathogens_GENRE_Database), a genome-scale metabolic model of Streptococcus pyogenes STAB1102. It holds 3 reactions and 8 genes.
The model file names no subsystems; reactions are grouped by the subsystem or pathway that their identifiers have in BiGG, VMH, KEGG or MetaCyc, so a group may be only a fragment of its pathway.
Gene identifiers with a prefix, such as hhl:Halha_1641, appear to be sequence matches in KEGG and can belong to other species.

1. 2-Aminoadipic Aminotransferase (rxn17384_c), EC 2.6.1.39
   2-Oxoglutarate + L-2-Aminoadipate <-> 2-Oxoadipate + L-Glutamate  (cytosol)
   Genes: hhl:Halha_1641 or psor:RSJ16_02955 or cfm:BJL90_12675

2. UDP-N-acetylmuramoyl-L-alanyl-D-glutamyl-meso-2,6-diaminopimeloyl-D-alanyl-D-alanine synthetase (rxn13914_c), EC 6.3.2.10, 6.3.2.15
   Ala-Ala + UDP-N-acetylmuramoyl-L-alanyl-D-gamma-glutamyl-meso-2-6-diaminopimelate + ATP <-> UDP-N-acetylmuramoyl-L-alanyl-D-glutamyl-6-carboxy-L-lysyl-D-alanyl- D-alanine + ADP + Phosphate + H+  (cytosol)
   Genes: halk:CUU95_12670 or slac:SKTS_14590 or spyh:L897_05750

3. N-Succinyl-LL-2,6-diaminoheptanedioate amidohydrolase (rxn01973_c), EC 3.5.1.18
   N-Succinyl-L-2,6-diaminopimelate + H2O <-> LL-2,6-Diaminopimelate + Succinate  (cytosol)
   Genes: stc:str1127 or seu:SEQ_0601

Genes: hhl:Halha_1641, psor:RSJ16_02955, cfm:BJL90_12675, halk:CUU95_12670, slac:SKTS_14590, spyh:L897_05750, stc:str1127, seu:SEQ_0601